Pathway: Cationic antimicrobial peptide (CAMP) resistance - Clostridium felsineum DSM 793
KEGG pathway caun01503
Organism: Clostridium felsineum DSM 793 (Prokaryotes > Bacteria > Clostridia > Clostridium)
Projected from a reference pathway through KEGG orthologs, so not all of it need apply to this organism.
Class: Human Diseases > Drug resistance: antimicrobial

[Genes]
* CLAUR_035770: hypothetical protein [K01448; EC 3.5.1.28]
* CLAUR_000310: hypothetical protein [K19236]
* CLAUR_000170: hypothetical protein [K04771; EC 3.4.21.107]
